One subsystem of filtered-Reactions.tbl (DriesClose/Validation-PaRMMoSaHN), a genome-scale metabolic model of an organism or community that the file does not name: 32 reactions and 3 genes.

1. Butyryl-[acyl-carrier protein]:malonyl-CoA C-acyltransferase(decarboxylating, oxoacyl- and enoyl-reducing), EC 1.3.1.9
   H+ + NADH + But-2-enoyl-[acyl-carrier protein] => NAD + Butyryl-ACP  (cytosol)
   Genes: OCPOBL_12825

2. butyryl-[acyl-carrier protein]:malonyl-[acyl-carrier-protein] C-acyltransferase (decarboxylating), EC 2.3.1.179, 2.3.1.41
   H+ + Butyryl-ACP + Malonyl-acyl-carrierprotein- => CO2 + ACP + 3-Oxohexanoyl-[acp]  (cytosol)
   Genes: OCPOBL_03330 or OCPOBL_12785

3. Tetradecanoyl-[acyl-carrier protein]:malonyl-CoA C-acyltransferase(decarboxylating, oxoacyl- and enoyl-reducing), EC 1.3.1.9
   H+ + NADH + (2E)-Tetradecenoyl-[acp] => NAD + Myristoyl-ACP  (cytosol)
   Genes: OCPOBL_12825

4. Tetradecanoyl-[acyl-carrier protein]:malonyl-[acyl-carrier-protein] C-acyltransferase (decarboxylating), EC 2.3.1.179, 2.3.1.41
   H+ + Myristoyl-ACP + Malonyl-acyl-carrierprotein- => CO2 + ACP + 3-oxohexadecanoyl-acp  (cytosol)
   Genes: OCPOBL_03330 or OCPOBL_12785

5. Dodecanoyl-[acyl-carrier protein]:malonyl-CoA C-acyltransferase(decarboxylating, oxoacyl- and enoyl-reducing), EC 1.3.1.9
   H+ + NADH + (2E)-Dodecenoyl-[acp] => NAD + Dodecanoyl-ACP  (cytosol)
   Genes: OCPOBL_12825

6. dodecanoyl-[acyl-carrier-protein]:malonyl-[acyl-carrier-protein] C-acyltransferase (decarboxylating), EC 2.3.1.179, 2.3.1.41
   H+ + Dodecanoyl-ACP + Malonyl-acyl-carrierprotein- => CO2 + ACP + 3-oxotetradecanoyl-acp  (cytosol)
   Genes: OCPOBL_03330 or OCPOBL_12785

7. Octanoyl-[acyl-carrier protein]:malonyl-CoA C-acyltransferase(decarboxylating, oxoacyl- and enoyl-reducing), EC 1.3.1.9
   H+ + NADH + (2E)-Octenoyl-[acp] => NAD + Octanoyl-ACP  (cytosol)
   Genes: OCPOBL_12825

8. Octanoyl-[acyl-carrier protein]:malonyl-[acyl-carrier-protein] C-acyltransferase (decarboxylating), EC 2.3.1.179, 2.3.1.41
   H+ + Octanoyl-ACP + Malonyl-acyl-carrierprotein- => CO2 + 3-oxodecanoyl-acp + ACP  (cytosol)
   Genes: OCPOBL_03330 or OCPOBL_12785

9. Hexanoyl-[acyl-carrier protein]:malonyl-CoA C-acyltransferase(decarboxylating, oxoacyl- and enoyl-reducing), EC 1.3.1.9
   H+ + NADH + (2E)-Hexenoyl-[acp] => NAD + Hexanoyl-ACP  (cytosol)
   Genes: OCPOBL_12825

10. hexanoyl-[acyl-carrier protein]:malonyl-[acyl-carrier-protein] C-acyltransferase (decarboxylating), EC 2.3.1.179, 2.3.1.41
   H+ + Hexanoyl-ACP + Malonyl-acyl-carrierprotein- => CO2 + ACP + 3-oxooctanoyl-acp  (cytosol)
   Genes: OCPOBL_03330 or OCPOBL_12785

11. Decanoyl-[acyl-carrier protein]:malonyl-CoA C-acyltransferase(decarboxylating, oxoacyl- and enoyl-reducing), EC 1.3.1.9
   H+ + NADH + (2E)-Decenoyl-[acp] => NAD + Decanoyl-ACP  (cytosol)
   Genes: OCPOBL_12825

12. Decanoyl-[acyl-carrier protein]:malonyl-[acyl-carrier-protein] C-acyltransferase (decarboxylating), EC 2.3.1.179, 2.3.1.41
   H+ + Decanoyl-ACP + Malonyl-acyl-carrierprotein- => CO2 + ACP + 3-oxododecanoyl-acp  (cytosol)
   Genes: OCPOBL_03330 or OCPOBL_12785

13. Hexadecanoyl-[acyl-carrier protein]:malonyl-CoA C-acyltransferase(decarboxylating, oxoacyl- and enoyl-reducing), EC 1.3.1.9
   H+ + NADH + (2E)-Hexadecenoyl-[acp] => NAD + hexadecanoyl-acp  (cytosol)
   Genes: OCPOBL_12825

14. acyl-[acyl-carrier-protein]:NAD+ oxidoreductase, EC 1.3.1.9
   H+ + NADH + trans-2,3-Dehydroacyl-[acyl-carrier protein] => NAD + Acyl-[acyl-carrier protein]  (cytosol)
   Genes: OCPOBL_12825

15. rxn07579, EC 1.3.1.9
   H+ + NADH + (2E)-Octadecenoyl-[acp] => NAD + Stearoyl-[acyl-carrier protein]  (cytosol)
   Genes: OCPOBL_12825

16. 3-oxoacyl-[acyl-carrier-protein] synthase (n-C12:1), EC 2.3.1.179, 2.3.1.41
   H+ + Malonyl-acyl-carrierprotein- + cis-dec-3-enoyl-[acyl-carrier protein] => CO2 + ACP + 3-oxo-cis-dodec-5-enoyl-[acyl-carrier protein]  (cytosol)
   Genes: OCPOBL_03330

17. enoyl-[acyl-carrier-protein] reductase (NADH) (n-C12:1), EC 1.3.1.9
   H+ + NADH + trans-3-cis-5-dodecenoyl-[acyl-carrier protein] <=> NAD + cis-dodec-5-enoyl-[acyl-carrier protein]  (cytosol)
   Genes: OCPOBL_12825

18. 3-oxoacyl-[acyl-carrier-protein] synthase (n-C14:1), EC 2.3.1.179, 2.3.1.41
   H+ + Malonyl-acyl-carrierprotein- + cis-dodec-5-enoyl-[acyl-carrier protein] => CO2 + ACP + 3-oxo-cis-myristol-7-eoyl-[acyl-carrier protein]  (cytosol)
   Genes: OCPOBL_03330

19. enoyl-[acyl-carrier-protein] reductase (NADH) (n-C14:1), EC 1.3.1.9
   H+ + NADH + trans-3-cis-7-myristoleoyl-[acyl-carrier protein] <=> NAD + Tetradecenoyl-ACP  (cytosol)
   Genes: OCPOBL_12825

20. 3-oxoacyl-[acyl-carrier-protein] synthase (n-C16:1), EC 2.3.1.179, 2.3.1.41
   H+ + Malonyl-acyl-carrierprotein- + Tetradecenoyl-ACP => CO2 + ACP + 3-oxo-cis-palm-9-eoyl-[acyl-carrier protein]  (cytosol)
   Genes: OCPOBL_03330

21. trans hexadecenoyl-[acp] reductase, EC 1.3.1.9
   H+ + NADH + (2E)-Hexadecenoyl-[acp] => NAD + Palmitoyl-ACP  (cytosol)
   Genes: OCPOBL_12825

22. 3-oxoacyl-[acyl-carrier-protein] synthase (n-C18:0), EC 2.3.1.179, 2.3.1.41
   H+ + Malonyl-acyl-carrierprotein- + Palmitoyl-ACP => CO2 + ACP + 3-Oxooctadecanoyl-[acyl-carrier protein]  (cytosol)
   Genes: OCPOBL_03330

23. enoyl-[acyl-carrier-protein] reductase (NADH) (n-C16:1), EC 1.3.1.9
   H+ + NADH + trans-3-cis-9-palmitoleoyl-[acyl-carrier protein] <=> NAD + Hexadecenoyl-ACP  (cytosol)
   Genes: OCPOBL_12825

24. 3-oxoacyl-[acyl-carrier-protein] synthase (n-C18:1), EC 2.3.1.179, 2.3.1.41
   H+ + Malonyl-acyl-carrierprotein- + Hexadecenoyl-ACP => CO2 + ACP + 3-oxo-cis-vacc-11-enoyl-[acyl-carrier protein]  (cytosol)
   Genes: OCPOBL_03330

25. enoyl-[acyl-carrier-protein] reductase (NADH) (n-C18:1), EC 1.3.1.9
   H+ + NADH + trans-3-cis-11-vacceoyl-[acyl-carrier protein] <=> NAD + Octadecenoyl-ACP  (cytosol)
   Genes: OCPOBL_12825

26. b-ketoacyl synthetase (Iso-C14:0), EC 2.3.1.179, 2.3.1.41
   12 H+ + 8 NADPH + 4 Malonyl-acyl-carrierprotein- + Iso-C6:0 ACP => 4 CO2 + 4 H2O + 8 NADP + 4 ACP + Iso-C14:0 ACP  (cytosol)
   Genes: OCPOBL_03330

27. b-ketoacyl synthetase (Iso-C15:0), EC 2.3.1.179, 2.3.1.41
   12 H+ + 8 NADPH + 4 Malonyl-acyl-carrierprotein- + Iso-C7:0 ACP => 4 CO2 + 4 H2O + 8 NADP + 4 ACP + iso-C15:0 ACP  (cytosol)
   Genes: OCPOBL_03330

28. b-ketoacyl synthetase (C15:0), EC 2.3.1.179, 2.3.1.41
   15 H+ + 10 NADPH + 5 Malonyl-acyl-carrierprotein- + Fatty Acid (n-C5:0 ACP) => 5 CO2 + 5 H2O + 10 NADP + 5 ACP + pentadecanoyl-ACP (n-C15:0ACP)  (cytosol)
   Genes: OCPOBL_03330

29. b-ketoacyl synthetase (Iso-C16:0), EC 2.3.1.179, 2.3.1.41
   15 H+ + 10 NADPH + 5 Malonyl-acyl-carrierprotein- + Iso-C6:0 ACP => 5 CO2 + 5 H2O + 10 NADP + 5 ACP + Iso-C16:0 ACP  (cytosol)
   Genes: OCPOBL_03330

30. b-ketoacyl synthetase (C17:0), EC 2.3.1.179, 2.3.1.41
   18 H+ + 12 NADPH + 6 Malonyl-acyl-carrierprotein- + Fatty Acid (n-C5:0 ACP) => 6 CO2 + 6 H2O + 12 NADP + 6 ACP + heptadecanoyl-ACP (n-C17:0ACP)  (cytosol)
   Genes: OCPOBL_03330

31. MALONYL-ACPDECARBOX-RXN, EC 2.3.1.179, 2.3.1.41
   H+ + Malonyl-acyl-carrierprotein- => CO2 + Acetyl-ACP  (cytosol)
   Genes: OCPOBL_03330

32. Acyl-[acyl-carrier-protein]:malonyl-[acyl-carrier-protein] C-acyltransferase (decarboxylating), EC 2.3.1.179, 2.3.1.41
   H+ + Malonyl-acyl-carrierprotein- + Acetyl-ACP => CO2 + ACP + Acetoacetyl-ACP  (cytosol)
   Genes: OCPOBL_03330 or OCPOBL_12785

Subsystem: fatty acid elongation -- saturated